Glycerolipid metabolism in an organism or community that the file does not name
Subsystem of iMF721 4 April 2014 (combogenomics/PhTAC125_metabolic_reconstruction), a genome-scale metabolic model of an organism or community that the file does not name. It holds 8 reactions and 9 genes.
The model file names no subsystems; reactions are grouped by the subsystem or pathway that their identifiers have in BiGG, VMH, KEGG or MetaCyc, so a group may be only a fragment of its pathway.

- ATP + Glycerol -> ADP + Glycerol-3-phosphate in the cytosol. ATP:glycerol 3-phosphotransferase (EC 2.7.1.30), encoded by (PSHAa0190) or (PSHAb0551).
- Glycerol-3-phosphate + Acyl-CoA <-> CoA + 1-Acyl-sn-glycerol 3-phosphate in the cytosol. acyl-CoA:sn-glycerol-3-phosphate 1-O-acyltransferase (EC 2.3.1.15), encoded by PSHAa2584.
- Acyl-CoA + 1-Acyl-sn-glycerol 3-phosphate <-> CoA + 1,2-diacyl-sn-glycerol 3-phosphate in the cytosol. 1-acylglycerol-3-phosphate O-acyltransferase (EC 2.3.1.51), encoded by PSHAa2584.
- ATP + 1,2-Diacyl-sn-glycerol <-> ADP + 1,2-diacyl-sn-glycerol 3-phosphate in the cytosol. ATP:1,2-diacylglycerol 3-phosphotransferase (EC 2.7.1.107), encoded by PSHAa2786.
- H2O + 1,2-diacyl-sn-glycerol 3-phosphate -> H+ + Phosphate + 1,2-Diacyl-sn-glycerol in the cytosol. 1,2-Diacyl-sn-glycerol 3-phosphate phosphohydrolase (EC 3.1.3.4, 3.1.3.81), encoded by GapFill.
- NAD + Glycerol <-> NADH + H+ + D-Glyceraldehyde in the cytosol. Glycerol:NAD+ oxidoreductase (EC 1.1.1.2), encoded by (PSHAa2208) or (PSHAa1488) or (PSHAb0511).
- H2O + NAD + D-Glyceraldehyde <-> NADH + 2 H+ + Glycerate in the cytosol. D-Glyceraldehyde:NAD+ oxidoreductase (EC 1.2.1.3), encoded by PSHAb0219.
- Myristoyl-CoA + octadenoyl-acp <-> Triglyceride in the cytosol. Triacylglycerol synthesis (EC 2.3.1.20), encoded by GapFill.